Phosphonate and phosphinate metabolism - Brucella melitensis M28
KEGG pathway bmz00440
Organism: Brucella melitensis M28 (Prokaryotes > Bacteria > Alphaproteobacteria > Brucella)
Derived from the reference map by orthology, which does not show that the pathway is active here.
Only part of this genome's gene assignments is listed here.
Class: Metabolism > Metabolism of other amino acids

Natural products containing carbon-phosphorous bonds, so-called C-P compounds, are derivatives of phosphonate and phosphinate with substitution of alkyl group for hydrogen of phosphorus-hydrogen bonds. C-P compounds have been found in many organisms, but only protists and bacteria, mostly Actinobacteria, have biosynthetic capacity. A common reaction in the biosynthetic pathway is C-P bond forming reaction from phosphoenolpyruvate (PEP) to phosphonopyruvate (PnPy) catalyzed by PEP phosphomutase. 2-Aminoethylphosphonate (AEP) is the most abundant C-P compound in the natural world. AEP derivatives include phosphonoprotein, phosphonoglycan, and phosphonolipid. Other known C-P compounds are bioactive substances used in medicine (antibiotics) and agriculture (herbicide) such as fosfomycin, FR-33289, rhizocticin, and bialaphos.

Reactions
alpha-D-Ribose 1-methylphosphonate 5-triphosphate => alpha-D-Ribose 1-methylphosphonate 5-phosphate. alpha-D-Ribose 1-methylphosphonate 5-triphosphate + H2O <=> alpha-D-Ribose 1-methylphosphonate 5-phosphate + Diphosphate (R10186, EC 3.6.1.63). Catalysed by alpha-D-ribose 1-methylphosphonate 5-triphosphate diphosphatase: phnM (BM28_A0868).
alpha-D-Ribose 1,2-cyclic phosphate 5-phosphate => D-Ribose 1,5-bisphosphate. alpha-D-Ribose 1,2-cyclic phosphate 5-phosphate + H2O <=> D-Ribose 1,5-bisphosphate (R10205, EC 3.1.4.55). Catalysed by phosphoribosyl 1,2-cyclic phosphate phosphodiesterase: BM28_A1007.
